SwL1_transposed_filled_constrained (YahyaFarooqi/AntiGEM): Citric Acid Cycle
Organism: Bacillus subtilis subsp. subtilis str. 168
7 reactions and 12 genes.
The model file names no subsystems; reactions are grouped by the subsystem or pathway that their identifiers have in BiGG, VMH, KEGG or MetaCyc, so a group may be only a fragment of its pathway.

- Citrate → Isocitrate in the cytosol. Aconitate hydratase (EC 4.2.1.3), encoded by citB [BSU18000]. Rhea 10339, 10336; KEGG R01324; MetaNetX MNXR95384.
- Isocitrate + NADP+ → 2-Oxoglutarate + CO2 + NADPH in the cytosol. Isocitrate dehydrogenase (NADP) (EC 1.1.1.42), encoded by icd [BSU29130]. Rhea 19629, 19630; KEGG R00267; MetaNetX MNXR100781.
- 2-Oxoglutarate + CoA + NAD+ → CO2 + NADH + Succinyl-CoA in the cytosol. 2-Oxogluterate dehydrogenase (EC 1.2.1.52, 2.3.1.61, 1.8.1.4, 1.2.4.2), encoded by odhA [BSU19370] and odhB [BSU19360] and pdhD [BSU14610]. Rhea 27789, 27788; KEGG R08549; MetaNetX MNXR95655.
- ADP + Phosphate + Succinyl-CoA → ATP + CoA + Succinate in the cytosol. Succinyl-CoA synthetase (ADP-forming) (EC 6.2.1.5), encoded by sucC [BSU16090] and sucD [BSU16100]. Rhea 17664, 17663; KEGG R00405; MetaNetX MNXR104635.
- FAD + Succinate → FADH2 + Fumarate in the cytosol. Succinate dehydrogenase (EC 1.3.5.1), encoded by sdhC [BSU28450] and sdhA [BSU28440] and sdhB [BSU28430]. Rhea 30345, 30344; KEGG R00408; MetaNetX MNXR99636.
- Fumarate + H2O → L-Malate in the cytosol. Fumarase (EC 4.2.1.2), encoded by fumC [BSU33040]. Rhea 12463, 12461; KEGG R01082; MetaNetX MNXR99705.
- L-Malate + NAD+ → H+ + NADH + Oxaloacetate in the cytosol. Malate dehydrogenase (EC 1.1.1.37, 1.1.1.299), encoded by mdh [BSU29120]. Rhea 21432, 21433; KEGG R00342; MetaNetX MNXR101439.

Genes: citB, odhA, odhB, pdhD, fumC, icd, mdh, sdhC, sdhA, sdhB, sucC, sucD